A KEGG organism pathway
Organism: Helicobacter pylori 52 (Prokaryotes > Bacteria > Campylobacterota > Helicobacter)
Genes are placed on KEGG's reference pathway by orthology. The organism may not use every step.

Reaction sequence 1:
1. Sedoheptulose 7-phosphate <=> D-glycero-beta-D-manno-Heptose 7-phosphate (R05645, EC 5.3.1.28). Catalysed by D-sedoheptulose 7-phosphate isomerase: HPKB_0492.
2. D-glycero-beta-D-manno-Heptose 7-phosphate => D-glycero-beta-D-manno-Heptose 1,7-bisphosphate. ATP + D-glycero-beta-D-manno-Heptose 7-phosphate <=> ADP + D-glycero-beta-D-manno-Heptose 1,7-bisphosphate (R05646, EC 2.7.1.167). Catalysed by D-beta-D-heptose 7-phosphate kinase / D-beta-D-heptose 1-phosphate adenosyltransferase: waaE (HPKB_0491).
3. D-glycero-beta-D-manno-Heptose 1,7-bisphosphate => D-glycero-beta-D-manno-Heptose 1-phosphate. D-glycero-beta-D-manno-Heptose 1,7-bisphosphate + H2O <=> D-glycero-beta-D-manno-Heptose 1-phosphate + Orthophosphate (R05647, EC 3.1.3.82). Catalysed by D-glycero-D-manno-heptose 1,7-bisphosphate phosphatase: HPKB_0489.
4. D-glycero-beta-D-manno-Heptose 1-phosphate => ADP-D-glycero-beta-D-manno-heptose. ATP + D-glycero-beta-D-manno-Heptose 1-phosphate <=> Diphosphate + ADP-D-glycero-beta-D-manno-heptose (R05644, EC 2.7.7.70). Catalysed by D-beta-D-heptose 7-phosphate kinase / D-beta-D-heptose 1-phosphate adenosyltransferase: waaE.
5. ADP-D-glycero-beta-D-manno-heptose <=> ADP-L-glycero-beta-D-manno-heptose (R05176, EC 5.1.3.20). Catalysed by ADP-L-glycero-D-manno-heptose 6-epimerase: waaD (HPKB_0490).

Reaction sequence 2:
1. D-Ribulose 5-phosphate <=> D-Arabinose 5-phosphate. D-Arabinose 5-phosphate <=> D-Ribulose 5-phosphate (R01530, EC 5.3.1.13). Catalysed by arabinose-5-phosphate isomerase: HPKB_1326.
2. D-Arabinose 5-phosphate => 3-Deoxy-D-manno-octulosonate 8-phosphate. 3-Deoxy-D-manno-octulosonate 8-phosphate + Orthophosphate <=> Phosphoenolpyruvate + D-Arabinose 5-phosphate + H2O (R03254, EC 2.5.1.55). Catalysed by 2-dehydro-3-deoxyphosphooctonate aldolase (KDO 8-P synthase): HPKB_0003.
3. 3-Deoxy-D-manno-octulosonate 8-phosphate => 3-Deoxy-D-manno-octulosonate. 3-Deoxy-D-manno-octulosonate 8-phosphate + H2O <=> 3-Deoxy-D-manno-octulosonate + Orthophosphate (R03350, EC 3.1.3.45). Catalysed by 3-deoxy-D-manno-octulosonate 8-phosphate phosphatase (KDO 8-P phosphatase): HPKB_1493.
4. 3-Deoxy-D-manno-octulosonate => CMP-3-deoxy-D-manno-octulosonate. CTP + 3-Deoxy-D-manno-octulosonate <=> Diphosphate + CMP-3-deoxy-D-manno-octulosonate (R03351, EC 2.7.7.38). Catalysed by 3-deoxy-manno-octulosonate cytidylyltransferase (CMP-KDO synthetase): HPKB_0240.

Reaction sequence 3:
1. GDP-mannose => GDP-4-dehydro-6-deoxy-D-mannose. GDP-mannose <=> GDP-4-dehydro-6-deoxy-D-mannose + H2O (R00888, EC 4.2.1.47). Catalysed by GDPmannose 4,6-dehydratase: gmd (HPKB_1279).
2. GDP-4-dehydro-6-deoxy-D-mannose => GDP-L-fucose. GDP-L-fucose + NADP+ <=> GDP-4-dehydro-6-deoxy-D-mannose + NADPH + H+ (R05692, EC 1.1.1.271). Catalysed by GDP-L-fucose synthase: wbcJ (HPKB_1278).

Reaction sequence 4 (genes listed for only part of it):
1. UDP-N-acetyl-alpha-D-glucosamine => UDP-2-acetamido-2,6-dideoxy-beta-L-arabino-hexos-4-ulose. UDP-N-acetyl-alpha-D-glucosamine <=> UDP-2-acetamido-2,6-dideoxy-beta-L-arabino-hexos-4-ulose + H2O (R09697, EC 4.2.1.115). Catalysed by UDP-N-acetylglucosamine 4,6-dehydratase: HPKB_0505.
2. UDP-2-acetamido-2,6-dideoxy-beta-L-arabino-hexos-4-ulose => UDP-4-amino-4,6-dideoxy-N-acetyl-beta-L-altrosamine. UDP-4-amino-4,6-dideoxy-N-acetyl-beta-L-altrosamine + 2-Oxoglutarate <=> UDP-2-acetamido-2,6-dideoxy-beta-L-arabino-hexos-4-ulose + L-Glutamate (R09825, EC 2.6.1.92). Catalysed by UDP-4-amino-4,6-dideoxy-L-N-acetyl-beta-L-altrosamine transaminase: HPKB_1017.
3. UDP-4-amino-4,6-dideoxy-N-acetyl-beta-L-altrosamine => UDP-2,4-bis(acetamido)-2,4,6-trideoxy-beta-L-altropyranose. Reaction R09842. No gene is listed for this step.
4. UDP-2,4-bis(acetamido)-2,4,6-trideoxy-beta-L-altropyranose => 2,4-Bis(acetamido)-2,4,6-trideoxy-beta-L-altropyranose. UDP-2,4-bis(acetamido)-2,4,6-trideoxy-beta-L-altropyranose + H2O <=> 2,4-Bis(acetamido)-2,4,6-trideoxy-beta-L-altropyranose + UDP (R09834, EC 3.6.1.57). Catalysed by UDP-2,4-diacetamido-2,4,6-trideoxy-beta-L-altropyranose hydrolase: HPKB_0334.
5. 2,4-Bis(acetamido)-2,4,6-trideoxy-beta-L-altropyranose => Pseudaminic acid. 2,4-Bis(acetamido)-2,4,6-trideoxy-beta-L-altropyranose + Phosphoenolpyruvate + H2O <=> Pseudaminic acid + Orthophosphate (R09841, EC 2.5.1.97). Catalysed by pseudaminic acid synthase: HPKB_0188.
6. Pseudaminic acid => CMP-pseudaminic acid. Pseudaminic acid + CTP <=> CMP-pseudaminic acid + Diphosphate (R09843, EC 2.7.7.81). Catalysed by pseudaminic acid cytidylyltransferase: HPKB_0333.

Reaction sequence 5 (genes listed for only part of it):
1. Sedoheptulose 7-phosphate <=> D-glycero-alpha-D-manno-Heptose 7-phosphate (R09769, EC 5.3.1.28). Catalysed by D-sedoheptulose 7-phosphate isomerase: HPKB_0492.
2. D-glycero-alpha-D-manno-Heptose 7-phosphate => D-glycero-alpha-D-manno-Heptose 1,7-bisphosphate. Reaction R09770. No gene is listed for this step.
3. D-glycero-alpha-D-manno-Heptose 1,7-bisphosphate => D-glycero-alpha-D-manno-Heptose 1-phosphate. D-glycero-alpha-D-manno-Heptose 1,7-bisphosphate + H2O <=> D-glycero-alpha-D-manno-Heptose 1-phosphate + Orthophosphate (R09771, EC 3.1.3.83). Catalysed by D-glycero-D-manno-heptose 1,7-bisphosphate phosphatase: HPKB_0489.
4. D-glycero-alpha-D-manno-Heptose 1-phosphate => GDP-D-glycero-alpha-D-manno-heptose. Reaction R09772. No gene is listed for this step.

Further reactions:
- UDP-N-acetyl-2-amino-2-deoxy-D-glucuronate => UDP-2-acetamido-2-deoxy-alpha-D-ribo-hex-3-uluronate. UDP-N-acetyl-2-amino-2-deoxy-D-glucuronate + NAD+ <=> UDP-2-acetamido-2-deoxy-alpha-D-ribo-hex-3-uluronate + NADH + H+ (R10140, EC 1.1.1.335). Catalysed by UDP-N-acetyl-2-amino-2-deoxyglucuronate dehydrogenase: HPKB_0669.
- D-Mannose 1-phosphate <=> GDP-mannose. GTP + D-Mannose 1-phosphate <=> Diphosphate + GDP-mannose (R00885, EC 2.7.7.13). Catalysed by mannose-1-phosphate guanylyltransferase: manC (HPKB_1280).
- D-Glucose 1-phosphate <=> UDP-glucose. UTP + D-Glucose 1-phosphate <=> Diphosphate + UDP-glucose (R00289, EC 2.7.7.9). Catalysed by UTP--glucose-1-phosphate uridylyltransferase: HPKB_0698.
- N-Acetyl-alpha-D-glucosamine 1-phosphate => UDP-N-acetyl-alpha-D-glucosamine. UTP + N-Acetyl-alpha-D-glucosamine 1-phosphate <=> Diphosphate + UDP-N-acetyl-alpha-D-glucosamine (R00416, EC 2.7.7.23). Catalysed by bifunctional UDP-N-acetylglucosamine pyrophosphorylase / glucosamine-1-phosphate N-acetyltransferase: glmU (HPKB_0665).

The pathway described above: O-Antigen nucleotide sugar biosynthesis - Helicobacter pylori 52
KEGG pathway hpz00541
Class: Metabolism > Glycan biosynthesis and metabolism

Modules complete in this genome:
- CMP-KDO biosynthesis, ribulose-5P => CMP-KDO (M00063)
- ADP-LDmanHep biosynthesis, sedoheptulose-7P => ADP-LDmanHep (M00064)
- GDP-L-Fuc biosynthesis, GDP-Man => GDP-L-Fuc (M01016)
